Pathway: Peroxisome - Synechococcus sp. WH 8109
KEGG pathway syh04146
Organism: Synechococcus sp. WH 8109 (Prokaryotes > Bacteria > Cyanobacteriota > Synechococcus)
The steps and any description are KEGG's general ones. This genome's genes are matched to them by orthology.
Class: Cellular Processes > Transport and catabolism

Genes:
- fadD (Syncc8109_2103): putative long-chain-fatty-acid--CoA ligase [K01897; EC 6.2.1.3]
- spt (Syncc8109_1473): serine:pyruvate/alanine:glyoxylate aminotransferase [K00830; EC 2.6.1.44, 2.6.1.45, 2.6.1.51]
- icd (Syncc8109_0169): Isocitrate dehydrogenase [K00031; EC 1.1.1.42]
- sodC (Syncc8109_1144): superoxide dismutase precursor (Cu-Zn) [K04565; EC 1.15.1.1]
